One subsystem of SRR9206106.asm1 (Gibbons-Lab/2021_microbiome_course_data), a genome-scale metabolic model of an organism or community that the file does not name: 31 reactions and 19 genes.
The model file names no subsystems; reactions are grouped by the subsystem or pathway that their identifiers have in BiGG, VMH, KEGG or MetaCyc, so a group may be only a fragment of its pathway.

reaction | equation | compartment | EC | gene rule | PMID
Acetylglutamate kinase | N-Acetyl-L-glutamate + ATP → N-Acetyl-L-glutamyl 5-phosphate + ADP | cytosol | 2.7.2.8 | k141_28_6 | -
N-acetyl-g-glutamyl-phosphate reductase | N-Acetyl-L-glutamate 5-semialdehyde + NADP+ + Phosphate ⇌ N-Acetyl-L-glutamyl 5-phosphate + H+ + NADPH | cytosol | 1.2.1.38 | k141_27_101 | -
Acetylornithine deacetylase | N2-Acetyl-L-ornithine + H2O → Acetate + Ornithine | cytosol | 3.5.1.14, 3.5.1.16 | k141_28_121 | -
Ornithine carbamoyltransferase | Carbamoyl phosphate + Ornithine ⇌ L-Citrulline + H+ + Phosphate | cytosol | 2.1.3.3 | k141_27_140 | -
Argininosuccinate synthase | L-Aspartate + ATP + L-Citrulline → AMP + N(omega)-(L-Arginino)succinate + H+ + Diphosphate | cytosol | 6.3.4.5 | k141_27_100 or k141_27_123 | -
Argininosuccinate lyase | N(omega)-(L-Arginino)succinate ⇌ L-Arginine + Fumarate | cytosol | 4.3.2.1 | k141_27_123 | -
Arginine decarboxylase | L-Arginine + H+ → Agmatine + CO2 | cytosol | 4.1.1.19 | k141_28_5 | -
L Arginine pyruvate transaminase | L-Arginine + Pyruvate ⇌ 2-Oxoarginine + L-Alanine | cytosol | 2.6.1.84 | k141_27_44 | -
Oxoarginine decarboxylase | 2-Oxoarginine + H+ → CO2 + 4-Guanidinobutanal | cytosol | 4.1.1.75 | - | -
4 Guanidinobutanoate | 4-Guanidinobutanal + H2O + NAD+ → 4 Guanidinobutanoate + 2 H+ + NADH | cytosol | 1.2.1.54 | - | -
4-Guanidinobutanoate amidinohydrolase | 4 Guanidinobutanoate + H2O → 4-Aminobutanoate + Urea | cytosol | 3.5.3.7 | - | -
4-aminobutyrate transaminase | 4-Aminobutanoate + 2-Oxoglutarate → L-Glutamate + Succinic semialdehyde | cytosol | 2.6.1.19 | k141_27_102 | -
Acetylornithine transaminase | N2-Acetyl-L-ornithine + 2-Oxoglutarate ⇌ N-Acetyl-L-glutamate 5-semialdehyde + L-Glutamate | cytosol | 2.6.1.11 | k141_27_102 | -
N-acetylornithine deacetylase | N-Acetyl-L-glutamate 5-semialdehyde + H2O → Acetate + L-Glutamate 5-semialdehyde | cytosol | - | k141_28_121 | -
L-glutamate 5-semialdehyde dehydratase (spontaneous) | L-Glutamate 5-semialdehyde → 1-Pyrroline-5-carboxylate + H2O + H+ | cytosol | - | none (spontaneous) | -
Pyrroline-5-carboxylate reductase | 1-Pyrroline-5-carboxylate + 2 H+ + NADPH → NADP+ + L-Proline | cytosol | 1.5.1.2 | k141_27_103 | -
Pyrroline-5-carboxylate reductase(nadh) | 1-Pyrroline-5-carboxylate + 2 H+ + NADH → NAD+ + L-Proline | cytosol | 1.5.1.2, 1.5.99.8 | k141_27_103 | -
Ornithine transaminase | 2-Oxoglutarate + Ornithine ⇌ L-Glutamate 5-semialdehyde + L-Glutamate | cytosol | 2.6.1.13 | k141_27_102 | -
Glutamate 5-kinase | ATP + L-Glutamate → ADP + L-Glutamate 5-phosphate | cytosol | 2.7.2.11 | k141_27_136 or k141_27_137 | -
Glutamate-5-semialdehyde dehydrogenase | L-Glutamate 5-phosphate + H+ + NADPH → L-Glutamate 5-semialdehyde + NADP+ + Phosphate | cytosol | 1.2.1.41 | k141_27_137 | -
Glutamate 5 semialdehyde dehydrogenase | L-Glutamate 5-phosphate + H+ + NADH → L-Glutamate 5-semialdehyde + NAD+ + Phosphate | cytosol | 1.2.1.41 | k141_27_137 | -
Aminopeptidase (pro-gly) | H2O + L-Prolinylglycine → Glycine + L-Proline | cytosol | - | k141_105_100 or k141_39_122 | -
Arginine decarboxylase | L-Arginine + H+ → Agmatine + CO2 | periplasm | 4.1.1.19 | k141_28_5 | -
Carbamoyl-phosphate synthase (glutamine-hydrolysing) | 2 ATP + L-Glutamine + H2O + Bicarbonate → 2 ADP + Carbamoyl phosphate + L-Glutamate + 2 H+ + Phosphate | cytosol | 6.3.5.5 | k141_10_90 or k141_10_91 or k141_110_15 or (k141_10_90 and k141_10_91) or (k141_10_91 and k141_110_15) | -
L hydroxyproline reductase  NADP | L 1 Pyrroline 3 hydroxy 5 carboxylate + 2 H+ + NADPH ⇌ Trans 4 Hydroxy L proline + NADP+ | cytosol | 1.5.1.12, 1.5.1.2 | - | -
5-methylthioribose kinase | 5-Methylthio-D-ribose + ATP → 5-Methylthio-5-deoxy-D-ribose 1-phosphate + ADP + H+ | cytosol | 2.7.1.100 | - | -
5-methylthioribose-1-phosphate isomerase | 5-Methylthio-5-deoxy-D-ribose 1-phosphate ⇌ 5-Methylthio-5-deoxy-D-ribulose 1-phosphate | cytosol | 5.3.1.23 | - | -
5-Methylthio-5-deoxy-D-ribulose 1-phosphate dehydratase | 5-Methylthio-5-deoxy-D-ribulose 1-phosphate → 2,3-diketo-5-methylthio-1-phosphopentane + H2O | cytosol | 4.2.1.109 | - | -
L-1-pyrroline-3-hydroxy-5-carboxylate dehydrogenase | L 1 Pyrroline 3 hydroxy 5 carboxylate + 2 H2O + NAD+ → L erythro 4 Hydroxyglutamate + H+ + NADH | cytosol | 1.2.1.88, 1.5.1.12 | - | -
L erythro 4 Hydroxyglutamate2 oxoglutarate aminotransferase | 2-Oxoglutarate + L erythro 4 Hydroxyglutamate → 4 Hydroxy 2 oxoglutarate + L-Glutamate | cytosol | 2.6.1.23 | k141_106_59 or k141_27_44 | -
Putrescine Transaminase | 2-Oxoglutarate + Putrescine → 4-Aminobutanal + L-Glutamate | cytosol | 2.6.1.29, 2.6.1.82 | k141_106_74 | -

Genes: k141_27_102, k141_28_6, k141_28_121, k141_27_101, k141_105_100, k141_39_122, k141_28_5, k141_27_123, k141_27_100, k141_27_44, k141_10_90, k141_10_91, k141_110_15, k141_106_59, k141_27_137, k141_27_136, k141_27_140, k141_27_103, k141_106_74

Subsystem: Arginine and proline metabolism